# Ascorbate and aldarate metabolism - Lacticaseibacillus paracasei LOCK919
KEGG pathway lcl00053
Organism: Lacticaseibacillus paracasei LOCK919 (Prokaryotes > Bacteria > Bacilli > Lacticaseibacillus)
Projected from a reference pathway through KEGG orthologs, so not all of it need apply to this organism.
Class: Metabolism > Carbohydrate metabolism

[Ascorbate degradation, ascorbate => D-xylulose-5P (module M00550, complete in this genome)]
(1) Ascorbate => L-Ascorbate 6-phosphate. Protein N(pi)-phospho-L-histidine + Ascorbate <=> Protein histidine + L-Ascorbate 6-phosphate (R07671, EC 2.7.1.194). Catalysed by ascorbate PTS system EIIA or EIIAB component: LOCK919_0386, LOCK919_2961, LOCK919_2991, LOCK919_2966; ascorbate PTS system EIIB component: LOCK919_0367, LOCK919_0388, LOCK919_2962, LOCK919_2989; ascorbate PTS system EIIC component: LOCK919_0368, LOCK919_0387, LOCK919_0184, LOCK919_2963, LOCK919_2990.
(2) L-Ascorbate 6-phosphate => 3-Dehydro-L-gulonate 6-phosphate. L-Ascorbate 6-phosphate + H2O <=> 3-Dehydro-L-gulonate 6-phosphate (R07677, EC 3.1.1.-). Catalysed by L-ascorbate 6-phosphate lactonase: LOCK919_0389, LOCK919_2992.
(3) 3-Dehydro-L-gulonate 6-phosphate => L-Xylulose 5-phosphate. 3-Dehydro-L-gulonate 6-phosphate + H+ <=> L-Xylulose 5-phosphate + CO2 (R07125, EC 4.1.1.85). Catalysed by 3-dehydro-L-gulonate-6-phosphate decarboxylase: LOCK919_2988.
(4) L-Xylulose 5-phosphate => L-Ribulose 5-phosphate. L-Ribulose 5-phosphate <=> L-Xylulose 5-phosphate (R03244, EC 5.1.3.22). Catalysed by L-ribulose-5-phosphate 3-epimerase: LOCK919_2986.
(5) L-Ribulose 5-phosphate <=> D-Xylulose 5-phosphate (R05850, EC 5.1.3.4). Catalysed by L-ribulose-5-phosphate 4-epimerase: LOCK919_2984.

[Modules complete in this genome]
* Ascorbate degradation, ascorbate => D-xylulose-5P (M00550)
